Threonine and Lysine Metabolism in an organism or community that the file does not name
Subsystem of iECABU_c1320 (pascalaldo/bigg_models_data), a genome-scale metabolic model of an organism or community that the file does not name. It holds 17 reactions and 17 genes.
The model file names no subsystems; reactions are grouped by the subsystem or pathway that their identifiers have in BiGG, VMH, KEGG or MetaCyc, so a group may be only a fragment of its pathway.

reaction | equation | compartment | EC | gene rule | PMID
aspartate kinase | L-Aspartate + ATP <=> 4-Phospho-L-aspartate + ADP | cytosol | 2.7.2.4 | ECABU_c00010 or ECABU_c44470 or ECABU_c45470 | -
aspartate-semialdehyde dehydrogenase | L-Aspartate 4-semialdehyde + Nicotinamide adenine dinucleotide phosphate + Phosphate <=> 4-Phospho-L-aspartate + H+ + Nicotinamide adenine dinucleotide phosphate - reduced | cytosol | 1.2.1.11 | ECABU_c38620 | -
L-allo-threonine dehydrogenase | L-Allo-threonine + Nicotinamide adenine dinucleotide phosphate <=> L-2-Amino-3-oxobutanoate + H+ + Nicotinamide adenine dinucleotide phosphate - reduced | cytosol | 1.1.1.381 | ECABU_c17700 | -
L-2-amino-3-oxobutanoate decarboxylation (spontaneous) | L-2-Amino-3-oxobutanoate + H+ => Aminoacetone + CO2 | cytosol | 1.1.1.381 | none (spontaneous) | -
aminopropanol dehydrogenase reversible | Aminoacetone + H+ + Nicotinamide adenine dinucleotide - reduced <=> 1-Aminopropan-2-ol + Nicotinamide adenine dinucleotide | cytosol | 1.1.1.75, 2.3.1.37 | ECABU_c44570 | -
homoserine dehydrogenase (NADPH) | L-Homoserine + Nicotinamide adenine dinucleotide phosphate <=> L-Aspartate 4-semialdehyde + H+ + Nicotinamide adenine dinucleotide phosphate - reduced | cytosol | 1.1.1.3 | ECABU_c44470 or ECABU_c00010 | -
dihydrodipicolinate synthase | L-Aspartate 4-semialdehyde + Pyruvate => 2,3-Dihydrodipicolinate + 2 H2O + H+ | cytosol | - | ECABU_c27900 | -
dihydrodipicolinate reductase (NADPH) | 2,3-Dihydrodipicolinate + H+ + Nicotinamide adenine dinucleotide phosphate - reduced => Nicotinamide adenine dinucleotide phosphate + 2,3,4,5-Tetrahydrodipicolinate | cytosol | 1.3.1.26 | ECABU_c00340 | -
tetrahydrodipicolinate succinylase | H2O + Succinyl-CoA + 2,3,4,5-Tetrahydrodipicolinate => Coenzyme A + N-Succinyl-2-L-amino-6-oxoheptanedioate | cytosol | 2.3.1.117 | ECABU_c01780 | -
succinyldiaminopimelate transaminase | 2-Oxoglutarate + N-Succinyl-LL-2,6-diaminoheptanedioate <=> L-Glutamate + N-Succinyl-2-L-amino-6-oxoheptanedioate | cytosol | 2.6.1.17 | ECABU_c37830 | -
homoserine kinase | ATP + L-Homoserine => ADP + H+ + O-Phospho-L-homoserine | cytosol | 2.7.1.39 | ECABU_c00020 | -
threonine synthase | H2O + O-Phospho-L-homoserine => Phosphate + L-Threonine | cytosol | 4.2.3.1 | ECABU_c00030 | -
phospho-L-threonine phosphatase (periplasmic) | H2O + L-Threonine O-3-phosphate => Phosphate + L-Threonine | periplasm | 3.1.3 | ECABU_c45970 | -
succinyl-diaminopimelate desuccinylase | H2O + N-Succinyl-LL-2,6-diaminoheptanedioate => LL-2,6-Diaminoheptanedioate + Succinate | cytosol | 3.5.1.18 | ECABU_c27830 | -
diaminopimelate epimerase | LL-2,6-Diaminoheptanedioate <=> meso-2,6-Diaminoheptanedioate | cytosol | 5.1.1.7 | ECABU_c42910 | -
diaminopimelate decarboxylase | meso-2,6-Diaminoheptanedioate + H+ => CO2 + L-Lysine | cytosol | 4.1.1.20 | ECABU_c31360 | -
lysine decarboxylase | H+ + L-Lysine => 1,5-Diaminopentane + CO2 | cytosol | 4.1.1.18 | ECABU_c01990 | -